output_orthofinder_from_CFT073 (PaulineGHG/aucomana): flavin biosynthesis I (bacteria and plants)
Organism: an organism or community that the file does not name
4 reactions and 4 genes.

- D-ribulose 5-phosphate -> H+ + formate + 1-deoxy-L-glycero-tetrulose 4-phosphate in the cytosol. 3,4-dihydroxy-2-butanone 4-phosphate synthase, encoded by UTI89_C3483.
- 5-amino-6-(D-ribitylamino)uracil + 1-deoxy-L-glycero-tetrulose 4-phosphate -> H+ + 6,7-dimethyl-8-(1-D-ribityl)lumazine + phosphate + 2 H2O in the cytosol. 6,7-dimethyl-8-ribityllumazine synthase, encoded by UTI89_C0437.
- H+ + 2 6,7-dimethyl-8-(1-D-ribityl)lumazine -> 5-amino-6-(D-ribitylamino)uracil + riboflavin in the cytosol. Riboflavin synthase alpha chain, encoded by (UTI89_C1853) or (UTI89_C0437).
- 3 H2O + GTP -> 2 H+ + diphosphate + 2,5-diamino-6-(5-phospho-D-ribosylamino)pyrimidin-4(3H)-one + formate in the cytosol. GTP cyclohydrolase II, encoded by UTI89_C1548.